SRR9222496.asm1 (Gibbons-Lab/2021_microbiome_course_data): Reactions with no subsystem
Organism: an organism or community that the file does not name
40 reactions and 26 genes.

1. Aryl alcohol dehydrogenase
   Nicotinamide adenine dinucleotide - reduced + Phenylacetaldehyde ⇌ Nicotinamide adenine dinucleotide + Phenylethyl alcohol  (cytosol)

2. Phosphoadenylyl selenate reductase  thioredoxin
   3'-Phosphoadenylylselenate + Reduced thioredoxin → 2 H+ + Adenosine 3',5'-bisphosphate + Selenite + Oxidized thioredoxin  (cytosol)
   Genes: k141_71_52

3. Phosphomethylpyrimidine synthase
   5-amino-1-(5-phospho-D-ribosyl)imidazole + S-Adenosyl-L-methionine → 4-Amino-2-methyl-5-phosphomethylpyrimidine + Carbon monoxide + 5'-Deoxyadenosine + Formate + H+ + L-Methionine  (cytosol)
   Genes: k141_103_8

4. 4-amino-5-hydroxymethyl-2-methylpyrimidine 5-phosphotransferase (ATP)
   4-Amino-2-methyl-5-phosphomethylpyrimidine + ATP → 2-Methyl-4-amino-5-hydroxymethylpyrimidine diphosphate + ADP + H+  (cytosol)

5. Biomass reaction
   0.000223 10-Formyltetrahydrofolate + 0.513689 L-Alanine + 0.000223 S-Adenosyl-L-methionine + 0.295792 L-Arginine + 0.241055 L-Asparagine + 0.241055 L-Aspartate + 54.1248 ATP + 0.005205 Calcium + 0.005205 Chloride + 0.000576 Coenzyme A + 0.0001 Co2+ + 0.133508 CTP + 0.000709 Copper + 0.09158 L-Cysteine + 0.026166 DATP + 0.027017 DCTP + 0.027017 DGTP + 0.026166 DTTP + 0.000223 Flavin adenine dinucleotide oxidized + 0.006715 Fe2+ + 0.007808 Iron (Fe3+) + 0.26316 L-Glutamine + 0.26316 L-Glutamate + 0.612638 Glycine + 0.215096 GTP + 48.6015 H2O + 0.094738 L-Histidine + 0.290529 L-Isoleucine + 0.195193 Potassium + 0.450531 L-Leucine + 0.343161 L-Lysine + 0.153686 L-Methionine + 0.008675 Magnesium + 0.000223 5,10-Methylenetetrahydrofolate + 0.000691 Manganese + 0.0001 Menaquinol 8 + 0.001831 Nicotinamide adenine dinucleotide + 0.000447 Nicotinamide adenine dinucleotide phosphate + 0.185265 L-Phenylalanine + 0.221055 L-Proline + 0.000223 Pyridoxal 5'-phosphate + 0.000223 Riboflavin C17H20N4O6 + 0.215792 L-Serine + 0.004338 Sulfate + 0.000223 5,6,7,8-Tetrahydrofolate + 0.000223 Thiamine diphosphate + 0.253687 L-Threonine + 0.056843 L-Tryptophan + 0.137896 L-Tyrosine + 0.1 Undecaprenyl-diphospho-N-acetylmuramoyl-(N-acetylglucosamine)-L-ala-D-glu-meso-2,6-diaminopimeloyl-D-ala-D-ala + 0.144104 UTP + 0.423162 L-Valine + 0.000341 Zinc → 53.95 ADP + 53.95 H+ + 53.9457 Phosphate + 0.773903 Diphosphate  (cytosol)

6. Anthranilate synthase (NH3)
   Chorismate + Ammonia → Anthranilate + H2O + Pyruvate  (cytosol)
   Genes: k141_71_19 and k141_71_20

7. Pyruvate acetaldehydetransferase (decarboxylating)
   2 H+ + Pyruvate + Thiamine diphosphate → 2-(alpha-Hydroxyethyl)thiamine diphosphate + CO2  (cytosol)
   Genes: k141_149_24 and k141_92_21

8. 2-aceto-2-hydroxybutanoate synthase
   2-(alpha-Hydroxyethyl)thiamine diphosphate + 2-Oxobutanoate → (S)-2-Aceto-2-hydroxybutanoate + H+ + Thiamine diphosphate  (cytosol)
   Genes: k141_149_24 and k141_92_21

9. PDC
   2-(alpha-Hydroxyethyl)thiamine diphosphate ⇌ Acetaldehyde + Thiamine diphosphate  (cytosol)

10. Acetolactate synthase
   2-(alpha-Hydroxyethyl)thiamine diphosphate + Pyruvate → (S)-2-Acetolactate + H+ + Thiamine diphosphate  (cytosol)
   Genes: k141_149_24 and k141_92_21

11. L-aspartate oxidase (deaminating; oxaloacetate)
   L-Aspartate + H2O + O2 → Hydrogen peroxide + H+ + Ammonia + Oxaloacetate  (cytosol)
   Genes: k141_171_27

12. Carbamate kinase
   ATP + CO2 + Ammonia → ADP + Carbamoyl phosphate + H+  (cytosol)
   Genes: k141_91_108

13. CTP synthase (NH3)
   ATP + Ammonia + UTP → ADP + CTP + H+ + Phosphate  (cytosol)
   Genes: k141_91_46

14. Cysteine lyase (nadph)
   L-Cysteine + H+ + Nicotinamide adenine dinucleotide phosphate - reduced → L-Alanine + Hydrogen sulfide + Nicotinamide adenine dinucleotide phosphate  (cytosol)
   Genes: k141_91_9

15. Diaminohydroxyphosphoribosylaminopyrimidine deaminase
   2 5 Diamino 6 hydroxy 4 5 phosphoribosylamino pyrimidine + H2O → 5-Amino-6-(5'-phosphoribosylamino)uracil + Ammonia  (cytosol)
   Genes: k141_91_198

16. FGFT
   N2-Formyl-N1-(5-phospho-D-ribosyl)glycinamide + 2 H+ + 5,6,7,8-Tetrahydrofolate → N1-(5-Phospho-D-ribosyl)glycinamide + H2O + 5,10-Methenyltetrahydrofolate  (cytosol)
   Genes: k141_7_48

17. Aldose 1 epimerase
   D-Galactose ⇌ Alpha D galactose  (cytosol)

18. Galactokinase
   Alpha D galactose + ATP → ADP + Alpha-D-Galactose 1-phosphate + H+  (cytosol)
   Genes: k141_156_35

19. Glutamine synthetase
   ATP + L-Glutamate + Ammonia → ADP + L-Glutamine + Phosphate  (cytosol)
   Genes: k141_91_178 or k141_91_56

20. Glutamyl tRNA synthetase
   ATP + L-Glutamate + TRNA (Glu) → AMP + L-Glutamyl-tRNA(Glu) + Diphosphate  (cytosol)
   Genes: k141_62_22

21. Glycine oxidase
   Glycine + H2O + O2 → Glyoxylate + Hydrogen peroxide + H+ + Ammonia  (cytosol)
   Genes: k141_171_8

22. Histidinol dehydrogenase
   L-Histidinol + Nicotinamide adenine dinucleotide → 2 H+ + L-Histidinal + Nicotinamide adenine dinucleotide - reduced  (cytosol)
   Genes: k141_173_140

23. Histidinal dehydrogenase
   H2O + L-Histidinal + Nicotinamide adenine dinucleotide → H+ + L-Histidine + Nicotinamide adenine dinucleotide - reduced  (cytosol)
   Genes: k141_173_140

24. Hydroxymethylbilane synthase
   H2O + 4 Porphobilinogen → 4 H+ + Hydroxymethylbilane + 4 Ammonia  (cytosol)
   Genes: k141_105_26

25. 2C-methyl-D-erythritol 2,4 cyclodiphosphate dehydratase (FRDX)
   2-C-methyl-D-erythritol 2,4-cyclodiphosphate + 2 Reduced ferredoxin + H+ → 2 Oxidized ferredoxin + 1-hydroxy-2-methyl-2-(E)-butenyl 4-diphosphate + H2O  (cytosol)
   Genes: k141_173_48

26. NADH peroxidase, EC 1.11.1.1
   Hydrogen peroxide + H+ + Nicotinamide adenine dinucleotide - reduced → 2 H2O + Nicotinamide adenine dinucleotide  (cytosol)
   Genes: k141_22_48

27. NADH oxidase, EC 1.6.3.1, 1.6.3.3
   H+ + Nicotinamide adenine dinucleotide - reduced + O2 → Hydrogen peroxide + Nicotinamide adenine dinucleotide  (cytosol)
   Genes: k141_54_139

28. L-threonine deaminase
   L-Threonine → 2-Oxobutanoate + H+ + Ammonia  (cytosol)
   Genes: k141_33_36

29. Tryptophan synthase
   C'-(3-Indolyl)-glycerol 3-phosphate → Glyceraldehyde 3-phosphate + Indole  (cytosol)
   Genes: k141_71_23 and k141_71_24

30. Tryptophan synthase
   Indole + L-Serine ⇌ H2O + L-Tryptophan  (cytosol)
   Genes: k141_71_23 and k141_71_24

31. Aromatic amino acid aminotransferase phenylalanine
   Indolepyruvate + L-Phenylalanine ⇌ Phenylpyruvate + L-Tryptophan  (cytosol)
   Genes: k141_22_65

32. Aromatic amino acid aminotransferase phenylalanine
   4-Methyl-2-oxopentanoate + L-Phenylalanine ⇌ L-Leucine + Phenylpyruvate  (cytosol)
   Genes: k141_22_65

33. Aromatic amino acid aminotransferase tryptophan
   4-Methyl-2-oxopentanoate + L-Tryptophan ⇌ Indolepyruvate + L-Leucine  (cytosol)
   Genes: k141_22_65

34. Aromatic amino acid aminotransferase tryptophan
   (S)-3-Methyl-2-oxopentanoate + L-Tryptophan ⇌ L-Isoleucine + Indolepyruvate  (cytosol)
   Genes: k141_22_65

35. Aromatic amino acid aminotransferase phenylalanine
   (S)-3-Methyl-2-oxopentanoate + L-Phenylalanine ⇌ L-Isoleucine + Phenylpyruvate  (cytosol)
   Genes: k141_22_65

36. Aromatic amino acid aminotransferase tyrosine
   (S)-3-Methyl-2-oxopentanoate + L-Tyrosine ⇌ 3-(4-Hydroxyphenyl)pyruvate + L-Isoleucine  (cytosol)
   Genes: k141_22_65

37. Aromatic amino acid aminotransferase tyrosine
   4-Methyl-2-oxopentanoate + L-Tyrosine ⇌ 3-(4-Hydroxyphenyl)pyruvate + L-Leucine  (cytosol)
   Genes: k141_22_65

38. Aromatic amino acid aminotransferase tyrosine
   Phenylpyruvate + L-Tyrosine ⇌ 3-(4-Hydroxyphenyl)pyruvate + L-Phenylalanine  (cytosol)
   Genes: k141_22_65

39. Aromatic amino acid aminotransferase tyrosine
   Indolepyruvate + L-Tyrosine ⇌ 3-(4-Hydroxyphenyl)pyruvate + L-Tryptophan  (cytosol)
   Genes: k141_22_65

40. L-phenylalanine oxidoreductase (decarboxylating)
   O2 + L-Phenylalanine → CO2 + H2O + 2 Phenylacetamide  (cytosol)

Genes: k141_149_24, k141_92_21, k141_71_52, k141_103_8, k141_71_19, k141_71_20, k141_171_27, k141_91_108, k141_91_46, k141_91_9, k141_91_198, k141_7_48, k141_156_35, k141_91_178, k141_91_56, k141_62_22, k141_171_8, k141_173_140, k141_105_26, k141_173_48, k141_22_48, k141_54_139, k141_33_36, k141_71_23, k141_71_24, k141_22_65